One subsystem of filtered-Reactions.tbl (DriesClose/Validation-PaRMMoSaHN), a genome-scale metabolic model of an organism or community that the file does not name: 13 reactions and 3 genes.

1. Ribulose Phosphate 3 Epimerase, EC 5.1.3.1
   L-ribulose-5-phosphate <-> L-Xylulose 5-phosphate  (cytosol)
   Genes: MAHDIM_11200

2. D-ribose-5-phosphate aldose-ketose-isomerase, EC 5.3.1.6
   ribose-5-phosphate <-> D-Ribulose5-phosphate  (cytosol)
   Genes: MAHDIM_12650

3. D-Ribulose-5-phosphate 3-epimerase, EC 5.1.3.1
   D-Ribulose5-phosphate <-> D-Xylulose5-phosphate  (cytosol)
   Genes: MAHDIM_11200

4. D-Fructose 6-phosphate:D-glyceraldehyde-3-phosphate glycolaldehyde transferase, EC 2.2.1.1
   D-fructose-6-phosphate + Glyceraldehyde3-phosphate <-> D-Xylulose5-phosphate + D-Erythrose4-phosphate  (cytosol)
   Genes: MAHDIM_09155

5. Sedoheptulose-7-phosphate:D-glyceraldehyde-3-phosphate glycolaldehyde transferase, EC 2.2.1.1
   Glyceraldehyde3-phosphate + Sedoheptulose7-phosphate <-> ribose-5-phosphate + D-Xylulose5-phosphate  (cytosol)
   Genes: MAHDIM_09155

6. sedoheptulose-7-phosphate:D-glyceraldehyde-3-phosphate glycolaldehydetransferase, EC 2.2.1.1
   ribose-5-phosphate + Aminofructose 6-phosphate <-> Sedoheptulose7-phosphate + Iminoerythrose 4-phosphate  (cytosol)
   Genes: MAHDIM_09155

7. D-Sedoheptulose-7-phosphate:thiamin diphosphate glycolaldehydetransferase, EC 2.2.1.1
   TPP + Sedoheptulose7-phosphate <-> ribose-5-phosphate + 2-(1,2-Dihydroxyethyl)-TPP  (cytosol)
   Genes: MAHDIM_09155

8. D-xylulose-5-phosphate:thiamin diphosphate glycolaldehydetransferase, EC 2.2.1.1
   TPP + D-Xylulose5-phosphate <-> Glyceraldehyde3-phosphate + 2-(1,2-Dihydroxyethyl)-TPP  (cytosol)
   Genes: MAHDIM_09155

9. Sedoheptulose-7-phosphate:D-glyceraldehyde-3-phosphate glycolaldehyde transferase, EC 2.2.1.1
   Glyceraldehyde3-phosphate + Sedoheptulose7-phosphate <-> D-Xylulose5-phosphate + alpha-D-Ribose 5-phosphate  (cytosol)
   Genes: MAHDIM_09155

10. beta-D-Fructose 6-phosphate:D-glyceraldehyde-3-phosphate glycolaldehyde transferase, EC 2.2.1.1
   Glyceraldehyde3-phosphate + 6-O-phosphonato-beta-D-fructofuranose <-> D-Xylulose5-phosphate + D-Erythrose4-phosphate  (cytosol)
   Genes: MAHDIM_09155

11. D-ribose-5-phosphate aldose-ketose-isomerase, EC 5.3.1.6
   alpha-D-Ribose 5-phosphate <-> D-Ribulose5-phosphate  (cytosol)
   Genes: MAHDIM_12650

12. sedoheptulose-7-phosphate:D-glyceraldehyde-3-phosphate glycolaldehydetransferase, EC 2.2.1.1
   Aminofructose 6-phosphate + alpha-D-Ribose 5-phosphate <-> Sedoheptulose7-phosphate + Iminoerythrose 4-phosphate  (cytosol)
   Genes: MAHDIM_09155

13. D-Sedoheptulose-7-phosphate:thiamin diphosphate glycolaldehydetransferase, EC 2.2.1.1
   TPP + Sedoheptulose7-phosphate <-> 2-(1,2-Dihydroxyethyl)-TPP + alpha-D-Ribose 5-phosphate  (cytosol)
   Genes: MAHDIM_09155

Genes: MAHDIM_12650, MAHDIM_09155, MAHDIM_11200

Subsystem: pentose phosphate pathway (non-oxidative branch)